De Novo Triacylglycerol Biosynthesis TG(24:1(15Z)/18:4(6Z,9Z,12Z,15Z)/18:3(6Z,9Z,12Z)) (SMP0024065, PW024940)

Organism: Homo sapiens
Category: Metabolic

Description
A triglyceride (TG, triacylglycerol, TAG, or triacylglyceride) is an ester derived from glycerol and three fatty acids. Triglycerides are the main constituents of body fat in humans and other animals, as well as vegetable fat. They are also present in the blood to enable the bidirectional transference of adipose fat and blood glucose from the liver, and are a major component of human skin oils. (Wikipedia) De novo biosynthesis of triglycerides is also known as the phosphatidic acid pathway, and it is mainly associated with the liver and adipose tissue. All membrane-localized enzymes are coloured dark green in the image. First, dihydroxyacetone phosphate (or glycerone phosphate) from glycolysis is used by the cytosolic enzyme glycerol-3-phosphate dehydrogenase [NAD(+)] to synthesize sn-glycerol 3-phosphate. Second, the mitochondrial outer membrane enzyme glycerol-3-phosphate acyltransferase esterifies an acyl-group to the sn-1 position of sn-glycerol 3-phosphate to form 1-acyl-sn-glycerol 3-phosphate (lysophosphatidic acid or LPA). The next three steps are localized to the endoplasmic reticulum membrane. The enzyme 1-acyl-sn-glycerol-3-phosphate acyltransferase converts LPA into phosphatidic acid (1,2-diacyl-sn-glycerol 3-phosphate) by esterifying an acyl-group to the sn-2 position of the glycerol backbone. Next, magnesium-dependent phosphatidate phosphatase catalyzes the conversion of phosphatidic acid into diacylglycerol. Last, the enzyme diacylglycerol O-acyltransferase synthesizes triacylglycerol from diacylglycerol and a fatty acyl-CoA.

Steps
1. NADH + Dihydroxyacetone phosphate + Hydrogen Ion => NAD + Glycerol 3-phosphate; catalyst: Glycerol-3-phosphate dehydrogenase [NAD(+)], cytoplasmic (GPD1)
2. Nervonoyl-CoA + Glycerol 3-phosphate => Coenzyme A + LPA(24:1(15Z)/0:0); catalyst: Glycerol-3-phosphate acyltransferase 1, mitochondrial (GPAM)
3. LPA(24:1(15Z)/0:0) + Stearidonoyl-CoA => Coenzyme A + PA(24:1(15Z)/18:4(6Z,9Z,12Z,15Z)); catalyst: 1-acyl-sn-glycerol-3-phosphate acyltransferase alpha (AGPAT1)
4. Water + PA(24:1(15Z)/18:4(6Z,9Z,12Z,15Z)) => DG(24:1(15Z)/18:4(6Z,9Z,12Z,15Z)/0:0) + Phosphate; catalyst: Phosphatidate phosphatase LPIN1 (LPIN1)
5. DG(24:1(15Z)/18:4(6Z,9Z,12Z,15Z)/0:0) + gamma-Linolenoyl-CoA => Coenzyme A + TG(24:1(15Z)/18:4(6Z,9Z,12Z,15Z)/18:3(6Z,9Z,12Z)); catalyst: Diacylglycerol O-acyltransferase 1 (DGAT1)

Linked pathways
Glycolysis via Dihydroxyacetone phosphate

Proteins
Glycerol-3-phosphate acyltransferase 1, mitochondrial (GPAM, Q9HCL2); Glycerol-3-phosphate dehydrogenase [NAD(+)], cytoplasmic (GPD1, P21695); 1-acyl-sn-glycerol-3-phosphate acyltransferase alpha (AGPAT1, Q99943); Diacylglycerol O-acyltransferase 1 (DGAT1, O75907); Phosphatidate phosphatase LPIN1 (LPIN1, Q14693)

Metabolites
Coenzyme A; DG(24:1(15Z)/18:4(6Z,9Z,12Z,15Z)/0:0); Dihydroxyacetone phosphate; Glycerol 3-phosphate; Hydrogen Ion; LPA(24:1(15Z)/0:0); NAD; NADH; Nervonoyl-CoA; PA(24:1(15Z)/18:4(6Z,9Z,12Z,15Z)); Phosphate; Stearidonoyl-CoA; TG(24:1(15Z)/18:4(6Z,9Z,12Z,15Z)/18:3(6Z,9Z,12Z)); Water; gamma-Linolenoyl-CoA

References
PMID 18238778, PMID 21873652, PMID 16214399, PMID 8944226, PMID 24549054, PMID 7772607, PMID 14702039, PMID 17974005